Thiamine metabolism in Lactiplantibacillus plantarum
Subsystem of Lactobacillus plantarum strain Lp998 (Tjmoutinho/Lactobacillus), a genome-scale metabolic model of Lactiplantibacillus plantarum. It holds 8 reactions and 7 genes.
The model file names no subsystems; reactions are grouped by the subsystem or pathway that their identifiers have in BiGG, VMH, KEGG or MetaCyc, so a group may be only a fragment of its pathway.

1. ATP:thiamine diphosphotransferase (rxn00440_c), EC 2.7.6.2
   ATP + Thiamin <=> AMP + TPP + H+  (cytosol)
   Genes: 1590_._484_._peg_._1856

2. ATP:thiamin-phosphate phosphotransferase (rxn00438_c), EC 2.7.4.16
   ATP + H+ + Thiamine phosphate <=> ADP + TPP  (cytosol)
   Genes: 1590_._484_._peg_._1760

3. Thiamin hydrolase (rxn01537_c), EC 3.5.99.2
   H2O + Thiamin => H+ + Toxopyrimidine + 4-Methyl-5--2-hydroxyethyl-thiazole  (cytosol)
   Genes: 1590_._484_._peg_._3035

4. ATP:4-amino-5-hydroxymethyl-2-methylpyrimidine 5-phosphotransferase (rxn02484_c), EC 2.7.1.49
   ATP + Toxopyrimidine <=> ADP + H+ + 4-Amino-5-phosphomethyl-2-methylpyrimidine  (cytosol)
   Genes: 1590_._484_._peg_._1002

5. ATP:4-amino-2-methyl-5-phosphomethylpyrimidine phosphotransferase (rxn03108_c), EC 2.7.4.7
   ATP + H+ + 4-Amino-5-phosphomethyl-2-methylpyrimidine <=> ADP + 4-Amino-2-methyl-5-diphosphomethylpyrimidine  (cytosol)
   Genes: 1590_._484_._peg_._1002

6. 2-methyl-4-amino-5-hydroxymethylpyrimidine-diphosphate:4-methyl-5-(2-phosphoethyl)-thiazole 2-methyl-4-aminopyridine-5-methenyltransferase (rxn02305_c), EC 2.5.1.3
   4-Methyl-5--2-phosphoethyl-thiazole + 4-Amino-2-methyl-5-diphosphomethylpyrimidine <=> PPi + Thiamine phosphate  (cytosol)
   Genes: 1590_._484_._peg_._1003

7. ATP:4-methyl-5-(2-hydroxyethyl)-thiazole 2-phosphotransferase (rxn03075_c), EC 2.7.1.50
   ATP + 4-Methyl-5--2-hydroxyethyl-thiazole <=> ADP + H+ + 4-Methyl-5--2-phosphoethyl-thiazole  (cytosol)
   Genes: 1590_._484_._peg_._1001

8. 1-Deoxy-D-xylulose-5-phosphate pyruvate-lyase (carboxylating) (rxn03909_c), EC 2.2.1.7
   Pyruvate + H+ + Glyceraldehyde3-phosphate => CO2 + 1-deoxy-D-xylulose5-phosphate  (cytosol)
   Genes: 1590_._484_._peg_._1331